One subsystem of Mada85 (Talon-Jost/SynCom), a genome-scale metabolic model of an organism or community that the file does not name: 3 reactions and 1 gene.

1. S-Adenosyl-L-methionine:uroporphyrin-III C-methyltransferase, EC 2.1.1.107
   2 S-Adenosyl-L-methionine + UroporphyrinogenIII <-> H+ + 2 S-Adenosyl-homocysteine + Precorrin 2  (cytosol)
   Genes: gnl_DSMZ_unitig_0_quiver_consensus_2635429_2633945

2. S-adenosyl-L-methionine:uroporphyrinogen-III C-methyltransferase, EC 2.1.1.107
   S-Adenosyl-L-methionine + UroporphyrinogenIII <-> H+ + S-Adenosyl-homocysteine + Precorrin 1  (cytosol)
   Genes: gnl_DSMZ_unitig_0_quiver_consensus_2635429_2633945

3. S-adenosyl-L-methionine:precorrin-1 C-methyltransferase, EC 2.1.1.107
   S-Adenosyl-L-methionine + Precorrin 1 <-> S-Adenosyl-homocysteine + Precorrin 2  (cytosol)
   Genes: gnl_DSMZ_unitig_0_quiver_consensus_2635429_2633945

Subsystem: factor 430 biosynthesis